Phosphatidylethanolamine Biosynthesis PE(22:0/22:6(5Z,7Z,10Z,13Z,16Z,19Z)-OH(4)) (SMP0127568, PW129187)

Organism: Homo sapiens
Category: Metabolic

Description
Phosphatidylethanolamines (PE) are a class of phospholipids that incorporate a phosphoric acid headgroup into a diacylglycerol backbone. They are the second most abundant phospholipid in eukaryotic cell membranes, and contrary to phosphatidylcholine, it is concentrated with phosphatidylserine in the cell membrane's inner leaflet. In Homo sapiens, there exist two phosphatidylethanolamine biosynthesis pathways. In the visualization, all enzymes that are dark green in colour are membrane-localized. The first pathway synthesizes phosphatidylethanolamine from ethanolamine via the Kennedy pathway. First, the cytosol-localized enzyme choline/ethanolamine kinase catalyzes the conversion of choline into phosphocholine. Second, choline-phosphate cytidylyltransferase, localized to the endoplasmic reticulum membrane, catalyzes the conversion of phosphocholine to CDP-choline. Last, choline/ethanolaminephosphotransferase catalyzes phosphatidylcholine biosynthesis from CDP-choline. It requires either magnesium or manganese ions as cofactors. Phosphatidylethanolamine is also synthesized from phosphatidylserine at the mitochondrial inner membrane by phosphatidylserine decarboxylase. Phosphatidylserine, itself, is synthesized using a base-exchange reaction with phosphatidylcholine. This reaction is catalyzed by phosphatidylserine synthase which is located in the endoplasmic reticulum membrane.

Reactions among these elements
1. Ethanolamine + Adenosine triphosphate => O-Phosphoethanolamine + Adenosine diphosphate + Hydrogen Ion; catalysed by Choline/ethanolamine kinase (CHKA)
2. Cytidine triphosphate + O-Phosphoethanolamine => Pyrophosphate + CDP-ethanolamine; catalysed by Ethanolamine-phosphate cytidylyltransferase (PCYT2)

Proteins
Choline/ethanolamine kinase (CHKB, Q9Y259); Ethanolamine-phosphate cytidylyltransferase (PCYT2, Q99447); PhosphatidylSerine SYnthase; Choline/EthanolaminePhosphoTransferase

Genes in the diagram
CHKA, PTDSS1, PISD, CEPT1

Metabolites
Adenosine diphosphate; Adenosine triphosphate; Carbon dioxide; CDP-ethanolamine; Choline; Cytidine monophosphate; Cytidine triphosphate; Ethanolamine; Hydrogen Ion; L-Serine; O-Phosphoethanolamine; Phosphatidylcholine; Pyrophosphate

References
PMID 22791820, PMID 10893425, PMID 19915674, PMID 1618328, PMID 16554811, PMID 15489334, PMID 9083101, PMID 14702039